One subsystem of ModelinRefCondition_dgdg160_c (bgoli/cbmpy-dev), a genome-scale metabolic model of an organism or community that the file does not name: 23 reactions.
The model file names no subsystems; reactions are grouped by the subsystem or pathway that their identifiers have in BiGG, VMH, KEGG or MetaCyc, so a group may be only a fragment of its pathway.

1. Phosphatidate phosphatase (n-C18_3)
   H2O + 1,2-dioctadec-6-9-12-trienoyl-sn-glycerol 3-phosphate -> Phosphate + 1,2-Diacyl-sn-glycerol (dioctadec-6-9-12-trienoyl, n-C18_3)  (cytosol)

2. UDPgalactose_1,2-diacylglycerol 3-beta-D-galactosyltransferase (n-C18_3)
   UDPgalactose + 1,2-Diacyl-sn-glycerol (dioctadec-6-9-12-trienoyl, n-C18_3) -> H+ + UDP + 1,2-Diacyl-3-beta-D-galactosyl-sn-glycerol (n-C18_3)  (cytosol)

3. digalactosyldiacylglycerol synthase (n-C18_3)
   UDPgalactose + 1,2-Diacyl-3-beta-D-galactosyl-sn-glycerol (n-C18_3) -> UDP + Digalactosyl-diacylglycerol(n-C18_3)  (cytosol)

4. Phosphatidate phosphatase (n-C18_1)
   H2O + 1,2-dioctadec-9-enoyl-sn-glycerol 3-phosphate -> Phosphate + 1,2-Diacyl-sn-glycerol (dioctadec-9-enoyl, n-C18_1)  (cytosol)

5. UDPgalactose_1,2-diacylglycerol 3-beta-D-galactosyltransferase (n-C18_1)
   UDPgalactose + 1,2-Diacyl-sn-glycerol (dioctadec-9-enoyl, n-C18_1) -> H+ + UDP + 1,2-Diacyl-3-beta-D-galactosyl-sn-glycerol (n-C18_1)  (cytosol)

6. digalactosyldiacylglycerol synthase (n-C18_1)
   UDPgalactose + 1,2-Diacyl-3-beta-D-galactosyl-sn-glycerol (n-C18_1) -> UDP + Digalactosyl-diacylglycerol(n-C18_1)  (cytosol)

7. Phosphatidate phosphatase (n-C18_4)
   H2O + 1,2-dioctadec-6-9-12-15-tetraenoyl-sn-glycerol 3-phosphate -> Phosphate + 1,2-Diacyl-sn-glycerol (dioctadec-6-9-12-15-tetraenoyl, n-C18_4)  (cytosol)

8. UDPgalactose_1,2-diacylglycerol 3-beta-D-galactosyltransferase (n-C18_4)
   UDPgalactose + 1,2-Diacyl-sn-glycerol (dioctadec-6-9-12-15-tetraenoyl, n-C18_4) -> H+ + UDP + 1,2-Diacyl-3-beta-D-galactosyl-sn-glycerol (n-C18_4)  (cytosol)

9. digalactosyldiacylglycerol synthase (n-C18_4)
   UDPgalactose + 1,2-Diacyl-3-beta-D-galactosyl-sn-glycerol (n-C18_4) -> UDP + Digalactosyl-diacylglycerol(n-C18_4)  (cytosol)

10. Phosphatidate phosphatase (n-C18_2)
   H2O + 1,2-dioctadec-9-12-dienoyl-sn-glycerol 3-phosphate -> Phosphate + 1,2-Diacyl-sn-glycerol (dioctadec-9-12-dienoyl, n-C18_2)  (cytosol)

11. UDPgalactose_1,2-diacylglycerol 3-beta-D-galactosyltransferase (n-C18_2)
   UDPgalactose + 1,2-Diacyl-sn-glycerol (dioctadec-9-12-dienoyl, n-C18_2) -> H+ + UDP + 1,2-Diacyl-3-beta-D-galactosyl-sn-glycerol (n-C18_2)  (cytosol)

12. digalactosyldiacylglycerol synthase (n-C18_2)
   UDPgalactose + 1,2-Diacyl-3-beta-D-galactosyl-sn-glycerol (n-C18_2) -> UDP + Digalactosyl-diacylglycerol(n-C18_2)  (cytosol)

13. UDPgalactose_1,2-diacylglycerol 3-beta-D-galactosyltransferase (n-C16_0)
   UDPgalactose + 1,2-Diacyl-sn-glycerol (dihexadecanoyl, n-C16_0) -> H+ + 1,2-Diacyl-3-beta-D-galactosyl-sn-glycerol (n-C16) + UDP  (cytosol)

14. digalactosyldiacylglycerol synthase (n-C16_0)
   UDPgalactose + 1,2-Diacyl-3-beta-D-galactosyl-sn-glycerol (n-C16) -> Digalactosyl-diacylglycerol(n-C16) + UDP  (cytosol)

15. UDPgalactose_1,2-diacylglycerol 3-beta-D-galactosyltransferase (n-C16_1)
   UDPgalactose + 1,2-Diacyl-sn-glycerol (dihexadec-9-enoyl, n-C16_1) -> H+ + UDP + 1,2-Diacyl-3-beta-D-galactosyl-sn-glycerol (n-C16_1)  (cytosol)

16. digalactosyldiacylglycerol synthase (n-C16_1)
   UDPgalactose + 1,2-Diacyl-3-beta-D-galactosyl-sn-glycerol (n-C16_1) -> UDP + Digalactosyl-diacylglycerol(n-C16_1)  (cytosol)

17. UDPgalactose_1,2-diacylglycerol 3-beta-D-galactosyltransferase (n-C18_1)
   UDPgalactose + 1,2-Diacyl-sn-glycerol (dioctadec-11-enoyl, n-C18_1) -> H+ + UDP + 1,2-Diacyl-3-beta-D-galactosyl-sn-glycerol (n-C18_1)  (cytosol)

18. digalactosyldiacylglycerol synthase (n-C18_1)
   UDPgalactose + 1,2-Diacyl-3-beta-D-galactosyl-sn-glycerol (n-C18_1) -> UDP + Digalactosyl-diacylglycerol(n-C18_1)  (cytosol)

19. UDPgalactose_1,2-diacylglycerol 3-beta-D-galactosyltransferase (n-C18_0)
   UDPgalactose + 1,2-Diacyl-sn-glycerol (dioctadecanoyl, n-C18_0) -> H+ + UDP + 1,2-Diacyl-3-beta-D-galactosyl-sn-glycerol (n-C18_0)  (cytosol)

20. digalactosyldiacylglycerol synthase (n-C18_0)
   UDPgalactose + 1,2-Diacyl-3-beta-D-galactosyl-sn-glycerol (n-C18_0) -> UDP + Digalactosyl-diacylglycerol(n-C18_0)  (cytosol)

21. Phosphatidate phosphatase (n-C18_3)
   H2O + 1,2-dioctadec-9-12-15-trienoyl-sn-glycerol 3-phosphate -> Phosphate + 1,2-Diacyl-sn-glycerol (dioctadec-9-12-15-trienoyl, n-C18_3)  (cytosol)

22. UDPgalactose_1,2-diacylglycerol 3-beta-D-galactosyltransferase (n-C18_3)
   UDPgalactose + 1,2-Diacyl-sn-glycerol (dioctadec-9-12-15-trienoyl, n-C18_3) -> H+ + UDP + 1,2-Diacyl-3-beta-D-galactosyl-sn-glycerol (n-C18_3)  (cytosol)

23. digalactosyldiacylglycerol synthase (n-C18_3)
   UDPgalactose + 1,2-Diacyl-3-beta-D-galactosyl-sn-glycerol (n-C18_3) -> UDP + Digalactosyl-diacylglycerol(n-C18_3)  (cytosol)

Subsystem: Galactolipids metabolism